Folate metabolism in Kingella oralis ATCC 51147
Subsystem of AGORA 1.03 Kingella oralis ATCC 51147, a genome-scale metabolic model of Kingella oralis ATCC 51147. It holds 28 reactions and 18 genes.

reaction | equation | compartment | EC | gene rule | PMID
ADCS: 4-amino-4-deoxychorismate synthase | chorismate + L-glutamine => 4-amino-4-deoxychorismate + L-glutamate(1-) | cytosol | 2.6.1.85 | 629741.3.peg.1641 | -
ADCL: 4-aminobenzoate synthase | 4-amino-4-deoxychorismate => 4-Aminobenzoate + H+ + pyruvate | cytosol | 4.1.3.38 | 629741.3.peg.1641 | -
DHPS: dihydropteroate synthase | 2-Amino-4-hydroxy-6-hydroxymethyl-7,8-dihydropteridine + 4-Aminobenzoate => Dihydropteroate + H2O | cytosol | - | g.2656.peg.2663 | -
DHFS: dihydrofolate synthase | ATP + Dihydropteroate + L-glutamate(1-) => ADP + 7,8-Dihydrofolate + H+ + phosphate | cytosol | 6.3.2.12, 6.3.2.17 | 629741.3.peg.610 | -
DHFOR2: dihydrofolate reductase | 7,8-Dihydrofolate + NADP+ <=> Folate + NADPH | cytosol | - | g.2656.peg.28 | -
DHFR: Dihydrofolate Reductase | 7,8-Dihydrofolate + H+ + NADPH <=> NADP+ + 5,6,7,8-Tetrahydrofolate | cytosol | 1.5.1.3 | 629741.3.peg.1115 | -
FPGS: Folylpolyglutamate Synthetase | ATP + 4 L-glutamate(1-) + 5,6,7,8-Tetrahydrofolate => pentaglutamyl folate (THF) + ADP + 3 H2O + H+ + phosphate | cytosol | - | 629741.3.peg.610 | -
FPGS_tm: TetrahydrofolateL-glutamate gamma-ligase (ADP-forming) | ATP + L-glutamate(1-) + 5,6,7,8-Tetrahydrofolate => ADP + H+ + phosphate + Tetrahydrofolyl-[Glu](2) | cytosol | 6.3.2.17 | g.2656.peg.2439 and g.2656.peg.2439 | -
FTHFL: Formate-Tetrahydrofolate Ligase | ATP + Formate + 5,6,7,8-Tetrahydrofolate => 10-Formyltetrahydrofolate + ADP + phosphate | cytosol | - | g.2656.peg.1878 | -
FPGS7: Folylpolyglutamate Synthetase (10Fthf) | 10-Formyltetrahydrofolate + ATP + 4 L-glutamate(1-) => 10-formyltetrahydrofolate-[Glu](5) + ADP + 3 H2O + H+ + phosphate | cytosol | - | g.2656.peg.2439 and g.2656.peg.2439 | -
MTHFC: Methenyltetrahydrofolate Cyclohydrolase | H2O + 5,10-Methenyltetrahydrofolate <=> 10-Formyltetrahydrofolate + H+ | cytosol | 1.5.1.15, 3.5.4.9 | g.2656.peg.1878 or (g.2656.peg.2548 and g.2656.peg.2548) | -
GLUFORT: Glutamate formiminotransferase (EC 2.1.2.5) @ Glutamate formyltransferase | 5-Formiminotetrahydrofolate + L-glutamate(1-) <=> N-Formimidoyl-L-glutamate + H+ + 5,6,7,8-Tetrahydrofolate | cytosol | - | g.2656.peg.565 | -
GLYCL: Glycine Cleavage System | Glycine + NAD+ + 5,6,7,8-Tetrahydrofolate => CO2 + 5,10-Methylenetetrahydrofolate + NADH + Ammonium | cytosol | 1.4.4.2, 1.8.1.4, 2.1.2.10 | g.2656.peg.412 | -
METFR: methylenetetrahydrofolate reductase NADPH2 | 5-Methyltetrahydrofolate + NADP+ <=> 2 H+ + 5,10-Methylenetetrahydrofolate + NADPH | cytosol | - | g.2656.peg.2703 | -
MTHFD: Methylenetetrahydrofolate Dehydrogenase (NADP) | 5,10-Methylenetetrahydrofolate + NADP+ <=> 5,10-Methenyltetrahydrofolate + NADPH | cytosol | 1.5.1.5 | g.2656.peg.2548 and g.2656.peg.2548 | -
FOMETR: aminomethyltransferase | 5-formyltetrahydrofolate(2-) + H+ <=> H2O + 5,10-Methenyltetrahydrofolate | cytosol | - | g.2656.peg.412 | -
r0792: 5-Methyltetrahydrofolate:NAD+ Oxidoreductase / Ec:1.5.1.20 | 5-Methyltetrahydrofolate + NAD+ <=> 2 H+ + 5,10-Methylenetetrahydrofolate + NADH | cytosol | - | g.2656.peg.2703 | -
DHPS2: dihydropteroate synthase | 4-Aminobenzoate + 6-hydroxymethyl-dihydropterin pyrophosphate => Dihydropteroate + Diphosphate | cytosol | 2.5.1.15 | 629741.3.peg.826 | -
FOLD3: dihydropteroate synthase | 2-Amino-4-hydroxy-6-hydroxymethyl-7,8-dihydropteridine diphosphate + 4-Aminobenzoate => Dihydropteroate + Diphosphate | cytosol | 2.5.1.15 | g.2656.peg.2663 | -
DHNPA: dihydroneopterin aldolase | Dihydroneopterin => 2-Amino-4-hydroxy-6-hydroxymethyl-7,8-dihydropteridine + glycolaldehyde | cytosol | - | g.2656.peg.2828 | -
HPPK: 2-amino-4-hydroxy-6-hydroxymethyldihydropteridine diphosphokinase | 2-Amino-4-hydroxy-6-hydroxymethyl-7,8-dihydropteridine + ATP => 2-Amino-4-hydroxy-6-hydroxymethyl-7,8-dihydropteridine diphosphate + AMP + H+ | cytosol | - | g.2656.peg.369 | -
DHNPA2: dihydroneopterin aldolase | Dihydroneopterin => 6-hydroxymethyl dihydropterin + glycolaldehyde | cytosol | - | 629741.3.peg.613 | -
HPPK2: 6-hydroxymethyl-dihydropterin pyrophosphokinase | 6-hydroxymethyl dihydropterin + ATP => 6-hydroxymethyl-dihydropterin pyrophosphate + AMP + H+ | cytosol | 2.7.6.3 | 629741.3.peg.1538 | -
FTHFCL: 5-Formethyltetrahydrofolate Cyclo-Ligase | 5-formyltetrahydrofolate(2-) + ATP => ADP + 5,10-Methenyltetrahydrofolate + phosphate | cytosol | 6.3.3.2 | g.2656.peg.88 | -
r0120: GTP 7, 8-8, 9-Dihydrolase | GTP + H2O => Formamidopyrimidine nucleoside triphosphate | cytosol | 3.5.4.16 | g.2656.peg.1998 | -
r0775: Formamidopyrimidine Nucleoside Triphosphate 7, 8-8, 9-Dihydrolase | Formamidopyrimidine nucleoside triphosphate + H2O => 2,5-Diaminopyrimidine nucleoside triphosphate + Formate + H+ | cytosol | 3.5.4.16 | g.2656.peg.1998 | -
r0777: GTP 7, 8-8, 9-Dihydrolase | 2,5-Diaminopyrimidine nucleoside triphosphate => 2,5-Diamino-6-(5-triphosphoryl-3,4-trihydroxy-2-oxopentyl)- amino-4-oxopyrimidine | cytosol | 3.5.4.16 | g.2656.peg.1998 | -
r0708: 2-Amino-4-Hydroxy-6- (Erythro-1, 2, 3-Trihydroxypropyl) Dihydropteridine Triphosphate 7, 8-8, 9-Dihydrolase | 7,8-dihydroneopterin 3-triphosphate(4-) + H2O => 2,5-Diamino-6-(5-triphosphoryl-3,4-trihydroxy-2-oxopentyl)- amino-4-oxopyrimidine | cytosol | 3.5.4.16 | g.2656.peg.1998 | -